Model Exported from COBRA Toolbox (HerbertYao/algal-pcFBA): genome-scale metabolic model of an organism or community that the file does not name
File iGRMModel_metmod_biomod_formadded_bmcons1_v1.xml in the GitHub repository HerbertYao/algal-pcFBA.

The model has 755 reactions, 745 metabolites and 392 genes. Metabolites by compartment: chloroplast 565, cytoplasm 104, thylakoid 52, eyespot 24.
The model file names no subsystems; reactions are grouped by the subsystem or pathway that their identifiers have in BiGG, VMH, KEGG or MetaCyc, so a group may be only a fragment of its pathway.

Subsystems (reactions, genes):
- Reactions with no subsystem: 507, 369
- Transport: 114, 31
- Exchange and demand reactions: 104, 0
- Lysine biosynthesis: 4, 1
- Carotenoid biosynthesis: 4, 0
- Cysteine and methionine metabolism: 3, 0
- Phenylalanine, tyrosine and tryptophan biosynthesis: 3, 0
- Valine, leucine and isoleucine biosynthesis: 3, 1
- Glycerolipid metabolism: 3, 0
- Photosynthesis: 2, 12
- Biosynthesis of unsaturated fatty acids: 2, 0
- Transport, chloroplast: 1, 0
- gluconeogenesis III: 1, 0
- Methane metabolism: 1, 1
- Citrate cycle (TCA cycle): 1, 0
- Glycine, serine and threonine metabolism: 1, 0
- Valine, leucine and isoleucine degradation: 1, 1

Biomass reaction Chlamydomonas chloroplast biomass: 10 Adenosine 5'-triphosphate + Chlamydomonas chloroplast membrane lipid fraction + Chlamydomonas chloroplast protein + Chlamydomonas pigment fraction + 5 Water + 5 Proton + 5 Reduced nicotinamide adenine dinucleotide phosphate + 2.5 Oxygen => 10 Adenosine 5'-diphosphate + 5 Nicotinamide adenine dinucleotide phosphate + 10 Orthophosphate

Biomass reaction Same as @Chl_bio, but expanded: 0.00252649 alpha-Carotene + 0.234815 L-Alanine + 0.127811 L-Arginine + 0.0564746 L-Asparagine + 0.0579607 L-Aspartate + 0.0297235 Adenosine 5'-triphosphate + 0.0391458 beta-Carotene + 0.00107004 Chlamydomonas DGDG + 0.297235 Chlorophyll a + 0.147666 Chlorophyll b + 0.00297235 Chlamydomonas MGDG + 0.000713363 Chlamydomonas SQDG + 0.00297235 L-Cysteine + 0.0683639 L-Glutamine + 0.0683639 L-Glutamate + 0.0891704 Glycine + 0.0148617 Water + 0.0148617 Proton + 0.00297235 L-Histidine + 0.0267511 L-Isoleucine + 0.0713363 L-Leucine + 0.0496084 Lutein + 0.0148617 L-Lysine + 0.00297235 L-Methionine + 0.0148617 Reduced nicotinamide adenine dinucleotide phosphate + 0.0214306 Neoxanthin + 0.00743086 Oxygen + 0.0297235 L-Phenylalanine + 0.0401267 L-Proline + 0.0178341 L-Serine + 0.0713363 L-Threonine + 0.00297235 L-Tryptophan + 0.00297235 L-Tyrosine + 0.0505299 L-Valine + 0.0274942 Violaxanthin => 0.0297235 Adenosine 5'-diphosphate + 0.0148617 Nicotinamide adenine dinucleotide phosphate + 0.0297235 Orthophosphate